One subsystem of 553190.4 (emmamglass/PATHGENN), a genome-scale metabolic model of Gardnerella vaginalis 409-05: 21 reactions and 20 genes.
The model file names no subsystems; reactions are grouped by the subsystem or pathway that their identifiers have in BiGG, VMH, KEGG or MetaCyc, so a group may be only a fragment of its pathway.
Identifiers like mpl:Mpal_1220 are KEGG genes, often of other species, which seem to stand in for this genome's matching genes.

1. Serine Acetyltransferase, EC 2.3.1.30
   Acetyl-CoA + L-Serine <=> CoA + O-Acetyl-L-serine  (cytosol)
   Genes: mpl:Mpal_1220 or gvh:HMPREF9231_0552

2. Cysteine Synthase, EC 2.5.1.47, 2.5.1.65
   H2S + O-Acetyl-L-serine => Acetate + L-Cysteine  (cytosol)
   Genes: gva:HMPREF0424_0549 or pfla:Pflav_073950

3. CGT, EC 2.6.1.1, 2.6.1.3
   Mercaptopyruvate + L-Glutamate <=> 2-Oxoglutarate + L-Cysteine  (cytosol)
   Genes: gva:HMPREF0424_1220

4. L-Cysteate:2-oxoglutarate aminotransferase, EC 2.6.1.1
   L-Cysteate + 2-Oxoglutarate <=> L-Glutamate + 3-Sulfopyruvate  (cytosol)
   Genes: gva:HMPREF0424_1220

5. 3-Sulfino-L-Alanine:2-Oxoglutarate Aminotransferase, EC 2.6.1.1
   3-Sulfinoalanine + 2-Oxoglutarate <=> 3-Sulfinopyruvate + L-Glutamate  (cytosol)
   Genes: gva:HMPREF0424_1220

6. (R)-2-hydroxyacid:NAD+ oxidoreductase, EC 1.1.1.272, 1.1.1.337
   (2R)-3-Sulfolactate + NAD <=> 3-Sulfopyruvate + NADH + H+  (cytosol)
   Genes: gva:HMPREF0424_0584

7. L-Cysteine Hydrogen-Sulfide-Lyase (Adding Sulfite; L-Cysteate-Forming), EC 4.4.1.10
   Sulfite + L-Cysteine => L-Cysteate + H+ + H2S  (cytosol)

8. O-Acetyl-L-Homoserine:Hydrogen Sulfide S-(3-Amino-3-Carboxypropyl)Transferase, EC 2.5.1.49, 4.2.99.10
   O-Acetyl-L-homoserine + H2S => Homocysteine + Acetate  (cytosol)
   Genes: gva:HMPREF0424_0640

9. 5-Methyltetrahydropteroyltriglutamate---Homocysteine S-Methyltransferase, EC 2.1.1.14
   5-Methyltetrahydropteroyltri-L-glutamate + Homocysteine => L-Methionine + Tetrahydropteroyltri-L-glutamate  (cytosol)
   Genes: gva:HMPREF0424_0934

10. Methionine Adenosyltransferase, EC 2.5.1.6
   H2O + ATP + L-Methionine => Phosphate + PPi + S-Adenosyl-L-methionine + H+  (cytosol)
   Genes: gva:HMPREF0424_0913

11. DNA (cytosine-5-)-methyltransferase, EC 2.1.1.37
   DNA cytosine + S-Adenosyl-L-methionine <=> DNA 5-methylcytosine + S-Adenosyl-homocysteine + H+  (cytosol)
   Genes: mani:DP067_03585 or gva:HMPREF0424_0082 or gva:HMPREF0424_0535 or ank:AnaeK_3948

12. S-Adenosyl-L-homocysteine homocysteinylribohydrolase, EC 3.2.2.9
   H2O + S-Adenosyl-homocysteine <=> S-Ribosylhomocysteine + Adenine  (cytosol)
   Genes: gva:HMPREF0424_0220

13. 5'-methylthioadenosine nucleosidase, EC 3.2.2.16, 3.2.2.9
   5-Methylthioadenosine + H2O <=> 5-Methylthio-D-ribose + Adenine  (cytosol)
   Genes: gva:HMPREF0424_0220

14. S-(5-deoxy-D-ribos-5-yl)-L-homocysteine homocysteine-lyase[(4S)-4,5-dihydroxypentan-2,3-dione-forming], EC 4.4.1.21
   S-Ribosylhomocysteine => N-(3-Oxododecanoyl)homoserine lactone + Homocysteine  (cytosol)
   Genes: gva:HMPREF0424_1054

15. 5-Methyltetrahydrofolate:L-homocysteine S-methyltransferase, EC 2.1.1.13
   Homocysteine + 5-Methyltetrahydrofolate <=> L-Methionine + Tetrahydrofolate  (cytosol)
   Genes: daa:AKL17_2636

16. L-Serine hydro-lyase (deaminating), EC 4.3.1.17
   L-Serine <=> Dehydroalanine + H2O  (cytosol)
   Genes: gva:HMPREF0424_0569

17. Homoserine O-Succinyltransferase, EC 2.3.1.46
   Succinyl-CoA + L-Homoserine => O-Succinyl-L-homoserine + CoA  (cytosol)
   Genes: gva:HMPREF0424_0141

18. Acetyl-CoA:L-homoserine O-acetyltransferase, EC 2.3.1.31
   Acetyl-CoA + L-Homoserine => CoA + O-Acetyl-L-homoserine  (cytosol)
   Genes: gva:HMPREF0424_0141

19. 3-Mercaptolactate:NAD+ oxidoreductase, EC 1.1.1.27
   3-Mercaptolactate + NAD <=> NADH + H+ + Mercaptopyruvate  (cytosol)
   Genes: gva:HMPREF0424_0663

20. Putrescine Aminopropyltransferase, EC 2.5.1.16
   Putrescine + S-Adenosylmethioninamine <=> Spermidine + H+ + 5-Methylthioadenosine  (cytosol)
   Genes: dat:HRM2_06250

21. S-Adenosylmethioninamine:Spermidine 3-Aminopropyltransferase, EC 2.5.1.16, 2.5.1.22
   Spermine + H+ + 5-Methylthioadenosine <=> Spermidine + S-Adenosylmethioninamine  (cytosol)
   Genes: dat:HRM2_06250

Genes: mpl:Mpal_1220, gvh:HMPREF9231_0552, gva:HMPREF0424_0549, pfla:Pflav_073950, mani:DP067_03585, gva:HMPREF0424_0082, gva:HMPREF0424_0535, ank:AnaeK_3948, gva:HMPREF0424_0640, gva:HMPREF0424_1054, gva:HMPREF0424_0934, gva:HMPREF0424_0569, gva:HMPREF0424_0220, gva:HMPREF0424_0913, dat:HRM2_06250, gva:HMPREF0424_0584, gva:HMPREF0424_1220, gva:HMPREF0424_0141, gva:HMPREF0424_0663, daa:AKL17_2636

Subsystem: Cysteine and methionine metabolism